Cysteine and methionine metabolism in an organism or community that the file does not name
Subsystem of Model Exported from COBRA Toolbox (emilpaulitz/PCM), a genome-scale metabolic model of an organism or community that the file does not name. It holds 48 reactions and 16 genes.

- Adenosine 5-triphosphate + Aspartate + 69.2518 prot_G00114 → Adenosine 5-diphosphate + Aspartyl-4-phosphate in the chloroplast. ATP:L-aspartate 4-phosphotransferase (EC 2.7.2.4), encoded by ATJea_1G37890.
- NADPH + H+, proton + Aspartyl-4-phosphate + 0.448082 prot_standard → NADP+ + Orthophosphate + Aspartate 4-semialdehyde in the chloroplast. L-Aspartate-4-semialdehyde:NADP+ oxidoreductase (phosphorylating) (reversible) (EC 1.2.1.11), no gene assigned.
- NADH + H+, proton + Aspartate 4-semialdehyde + 0.156011 prot_G00114 → Homoserine + NAD+ in the chloroplast. L-Homoserine:NAD+ oxidoreductase (reversible) (EC 1.1.1.3), encoded by ATJea_1G37890.
- Adenosine 5-triphosphate + Homoserine + 0.216762 prot_G00597 → Adenosine 5-diphosphate + H+, proton + O-Phosphohomoserine in the chloroplast. H-Ser kinase (EC 2.7.1.39), encoded by ATJea_2G17300.
- alpha-Ketoglutarate, 2-Oxoglutarate + H+, proton + Cysteine + 0.0205236 prot_G00540 → Glutamate + Mercaptopyruvate in the chloroplast. L-Cysteine:2-oxoglutarate aminotransferase (EC 2.6.1.1), encoded by ATJea_2G21950.
- Glutamate + Mercaptopyruvate + 0.0205236 prot_G00540 → alpha-Ketoglutarate, 2-Oxoglutarate + H+, proton + Cysteine in the chloroplast. L-Cysteine:2-oxoglutarate aminotransferase (reversible) (EC 2.6.1.1), encoded by ATJea_2G21950.
- alpha-Ketoglutarate, 2-Oxoglutarate + H+, proton + Cysteine + 0.0206185 prot_G00962 → Glutamate + Mercaptopyruvate in the chloroplast. L-Cysteine:2-oxoglutarate aminotransferase (EC 2.6.1.1), encoded by ATJea_4G38860.
- Glutamate + Mercaptopyruvate + 0.0206185 prot_G00962 → alpha-Ketoglutarate, 2-Oxoglutarate + H+, proton + Cysteine in the chloroplast. L-Cysteine:2-oxoglutarate aminotransferase (reversible) (EC 2.6.1.1), encoded by ATJea_4G38860.
- alpha-Ketoglutarate, 2-Oxoglutarate + O-Phosphoserine + 0.748144 prot_G00448 → Glutamate + 3-Phosphohydroxypyruvate in the chloroplast. 3-Phosphoserine:2-oxoglutarate aminotransferase (EC 2.6.1.52), encoded by ATJea_2G17640.
- Glutamate + 3-Phosphohydroxypyruvate + 0.748144 prot_G00448 → alpha-Ketoglutarate, 2-Oxoglutarate + O-Phosphoserine in the chloroplast. 3-Phosphoserine:2-oxoglutarate aminotransferase (reversible) (EC 2.6.1.52), encoded by ATJea_2G17640.
- alpha-Ketoglutarate, 2-Oxoglutarate + O-Phosphoserine + 0.75799 prot_G01035 → Glutamate + 3-Phosphohydroxypyruvate in the chloroplast. 3-Phosphoserine:2-oxoglutarate aminotransferase (EC 2.6.1.52), encoded by ATJea_4G42590.
- Glutamate + 3-Phosphohydroxypyruvate + 0.75799 prot_G01035 → alpha-Ketoglutarate, 2-Oxoglutarate + O-Phosphoserine in the chloroplast. 3-Phosphoserine:2-oxoglutarate aminotransferase (reversible) (EC 2.6.1.52), encoded by ATJea_4G42590.
- H+, proton + O-Phosphoserine + Hydrosulfide + 0.0581953 prot_G00519 → Orthophosphate + Cysteine in the chloroplast. O-phospho-L-serine:hydrogen-sulfide 2-amino-2-carboxyethyltransferase (EC 2.5.1.47), encoded by ATJea_2G42750.
- Cysteine + O-Phosphohomoserine + 0.114183 prot_G00690 → Orthophosphate + Cystathionine in the chloroplast. CTH synthase (EC 2.5.1.48), encoded by ATJea_3G10130.
- H2O, water + Cystathionine + 0.448082 prot_standard → Homocysteine + Serine in the chloroplast. L-serine hydro-lyase (adding homocysteine; L-cystathionine-forming) (reversible) (EC 4.2.1.22), no gene assigned. Evidence and GPR from Uniprot or BRENDA
- Homocysteine + Serine + 0.448082 prot_standard → H2O, water + Cystathionine in the chloroplast. L-serine hydro-lyase (adding homocysteine; L-cystathionine-forming) (EC 4.2.1.22), no gene assigned. Evidence and GPR from Uniprot or BRENDA
- H2O, water + Adenosine 5-triphosphate + L-Methionine + 0.448082 prot_standard → Orthophosphate + Diphosphate, Pyrophosphate + S-Adenosylmethionine in the chloroplast. ATP:L-methionine S-adenosyltransferase (EC 2.5.1.6), no gene assigned. Evidence and GPR from Uniprot or BRENDA
- H2O, water + Adenosylhomocysteine + 0.448082 prot_standard → Adenosine + Homocysteine in the chloroplast. S-adenosyl-L-homocysteine hydrolase (EC 3.13.2.1), no gene assigned. Evidence and GPR from Uniprot or BRENDA
- 5-Methyltetrahydropteroyltri-L-glutamate + Homocysteine + 35.1426 prot_G01498 → L-Methionine + Tetrahydropteroyltri-L-glutamate in the chloroplast. 5-Methyltetrahydropteroyltri-L-glutamate:L-homocysteine S-methyltransferase (EC 2.1.1.14), encoded by ATJea_5G28540.
- H2O, water + O-Succinyl-L-homoserine + 0.448082 prot_standard → Succinate + 2-Oxobutanoate + Ammonia in the chloroplast. O-succinyl-L-homoserine succinate-lyase (deaminating; 2-oxobutanoate-forming) (EC 2.5.1.48), no gene assigned. Imported from aragem model, gpr from Uniprot
- Succinate + Cystathionine + 0.448082 prot_standard → Cysteine + O-Succinyl-L-homoserine in the chloroplast. O-succinyl-L-homoserine succinate-lyase (adding cysteine) (reversible) (EC 2.5.1.48), no gene assigned. Imported from aragem model, gpr from Uniprot
- Cysteine + 0.448082 prot_standard → D-Cysteine in the chloroplast. cysteine racemase (EC 5.1.1.10), no gene assigned. Evidence and GPR from Uniprot or BRENDA
- H2O, water + D-Cysteine + 0.448082 prot_standard → Pyruvate + H+, proton + Hydrosulfide + Ammonia in the chloroplast. D-cysteine sulfide-lyase (deaminating; pyruvate-forming) (EC 4.4.1.15), no gene assigned. Imported from aragem model, gpr from Uniprot
- H+, proton + O-Succinyl-L-homoserine + Hydrosulfide + 0.448082 prot_standard → Succinate + Homocysteine in the chloroplast. O4-succinyl-L-homoserine:hydrogen sulfide S-(3-amino-3-carboxypropyl)transferase; (EC 2.5.1.48), no gene assigned. Imported from aragem model, gpr from Uniprot
- NADH + H+, proton + 3-Phosphohydroxypyruvate + 0.00622726 prot_G00323 → 3-Phosphoglycerate + NAD+ in the chloroplast. 3-Phospho-D-glycerate:NAD+ 2-oxidoreductase (reversible) (EC 1.1.1.95), encoded by ATJea_1G26460.
- 3-Phosphoglycerate + NAD+ + 0.103971 prot_G00323 → NADH + H+, proton + 3-Phosphohydroxypyruvate in the chloroplast. 3-Phospho-D-glycerate:NAD+ 2-oxidoreductase (EC 1.1.1.95), encoded by ATJea_1G26460.
- NADH + H+, proton + 3-Phosphohydroxypyruvate + 0.00581336 prot_G00728 → 3-Phosphoglycerate + NAD+ in the chloroplast. 3-Phospho-D-glycerate:NAD+ 2-oxidoreductase (reversible) (EC 1.1.1.95), encoded by ATJea_3G28700.
- 3-Phosphoglycerate + NAD+ + 0.0970602 prot_G00728 → NADH + H+, proton + 3-Phosphohydroxypyruvate in the chloroplast. 3-Phospho-D-glycerate:NAD+ 2-oxidoreductase (EC 1.1.1.95), encoded by ATJea_3G28700.
- NADH + H+, proton + 3-Phosphohydroxypyruvate + 0.00591686 prot_G01170 → 3-Phosphoglycerate + NAD+ in the chloroplast. 3-Phospho-D-glycerate:NAD+ 2-oxidoreductase (reversible) (EC 1.1.1.95), encoded by ATJea_4G41180.
- 3-Phosphoglycerate + NAD+ + 0.0987883 prot_G01170 → NADH + H+, proton + 3-Phosphohydroxypyruvate in the chloroplast. 3-Phospho-D-glycerate:NAD+ 2-oxidoreductase (EC 1.1.1.95), encoded by ATJea_4G41180.
- NADH + H+, proton + Aspartate 4-semialdehyde + 0.157351 prot_G01004 → Homoserine + NAD+ in the chloroplast. L-Homoserine:NAD+ oxidoreductase (reversible) (EC 1.1.1.3), encoded by ATJea_4G26750.
- Homoserine + NAD+ + 0.156011 prot_G00114 → NADH + H+, proton + Aspartate 4-semialdehyde in the chloroplast. L-Homoserine:NAD+ oxidoreductase (EC 1.1.1.3), encoded by ATJea_1G37890.
- NADPH + H+, proton + Aspartate 4-semialdehyde + 0.156011 prot_G00114 → NADP+ + Homoserine in the chloroplast. L-homoserine:NADP+ oxidoreductase (reversible) (EC 1.1.1.3), encoded by ATJea_1G37890.
- Homoserine + NAD+ + 0.157351 prot_G01004 → NADH + H+, proton + Aspartate 4-semialdehyde in the chloroplast. L-Homoserine:NAD+ oxidoreductase (EC 1.1.1.3), encoded by ATJea_4G26750.
- NADPH + H+, proton + Aspartate 4-semialdehyde + 0.157351 prot_G01004 → NADP+ + Homoserine in the chloroplast. L-homoserine:NADP+ oxidoreductase (reversible) (EC 1.1.1.3), encoded by ATJea_4G26750.
- NADP+ + Homoserine + 0.156011 prot_G00114 → NADPH + H+, proton + Aspartate 4-semialdehyde in the chloroplast. L-homoserine:NADP+ oxidoreductase (EC 1.1.1.3), encoded by ATJea_1G37890.
- H+, proton + Succinyl-CoA + Homoserine + 0.448082 prot_standard → O-Succinyl-L-homoserine + CoA in the chloroplast. succinyl-CoA:L-homoserine O-succinyltransferase (EC 2.3.1.46), no gene assigned.
- O-Succinyl-L-homoserine + CoA + 0.448082 prot_standard → H+, proton + Succinyl-CoA + Homoserine in the chloroplast. succinyl-CoA:L-homoserine O-succinyltransferase (reversible) (EC 2.3.1.46), no gene assigned.
- NADP+ + Homoserine + 0.157351 prot_G01004 → NADPH + H+, proton + Aspartate 4-semialdehyde in the chloroplast. L-homoserine:NADP+ oxidoreductase (EC 1.1.1.3), encoded by ATJea_4G26750.
- NADP+ + Orthophosphate + Aspartate 4-semialdehyde + 0.448082 prot_standard → NADPH + H+, proton + Aspartyl-4-phosphate in the chloroplast. L-Aspartate-4-semialdehyde:NADP+ oxidoreductase (phosphorylating) (EC 1.2.1.11), no gene assigned.
- Cysteine + O-Succinyl-L-homoserine + 0.448082 prot_standard → Succinate + Cystathionine in the chloroplast. O-succinyl-L-homoserine succinate-lyase (adding cysteine) (EC 2.5.1.48), no gene assigned. Imported from aragem model, gpr from Uniprot
- O-Acetyl-L-serine + Hydrosulfide + 0.0413889 prot_G00519 → Acetate + Cysteine in the chloroplast. O3-acetyl-L-serine:hydrogen-sulfide 2-amino-2-carboxyethyltransferase; (EC 2.5.1.47), encoded by ATJea_2G42750.
- Serine + 0.448082 prot_standard → H2O, water + Dehydroalanine in the chloroplast. L-serine hydro-lyase (EC 4.3.1.17), no gene assigned. Evidence and GPR from Uniprot or BRENDA
- Thioredoxin + Mercaptopyruvate + 0.448082 prot_standard → Pyruvate + 2 H+, proton + Thioredoxin disulfide + Hydrosulfide in the chloroplast. 3-mercaptopyruvate:sulfide sulfurtransferase (EC 2.8.1.2), no gene assigned. Evidence and GPR from Uniprot or BRENDA
- Adenosine 5-triphosphate + Aspartate + 42.631 prot_G00712 → Adenosine 5-diphosphate + Aspartyl-4-phosphate in the chloroplast. ATP:L-aspartate 4-phosphotransferase (EC 2.7.2.4), encoded by ATJea_3G11080.
- Adenosine 5-triphosphate + Aspartate + 69.8465 prot_G01004 → Adenosine 5-diphosphate + Aspartyl-4-phosphate in the chloroplast. ATP:L-aspartate 4-phosphotransferase (EC 2.7.2.4), encoded by ATJea_4G26750.
- Adenosine 5-triphosphate + Aspartate + 43.3834 prot_G01271 → Adenosine 5-diphosphate + Aspartyl-4-phosphate in the chloroplast. ATP:L-aspartate 4-phosphotransferase (EC 2.7.2.4), encoded by ATJea_5G21200.
- Thiosulfate + O-Acetyl-L-serine + 1.8657 prot_O22682 → Acetate + H+, proton + S-Sulfo-L-cysteine in the chloroplast. O-acetyl-L-serine:thiosulfate 2-amino-2-carboxyethyltransferase (EC 2.5.1.144), encoded by At3g03630. Imported from aragem model, gpr from Uniprot

Genes: ATJea_3G10130, ATJea_2G17300, ATJea_1G37890, ATJea_3G11080, ATJea_4G26750, ATJea_5G21200, ATJea_2G21950, ATJea_4G38860, ATJea_2G42750, ATJea_1G26460, ATJea_3G28700, ATJea_4G41180, At3g03630, ATJea_2G17640, ATJea_4G42590, ATJea_5G28540